Pathway: Purine metabolism - Yersinia pestis Z176003
KEGG pathway ypz00230
Organism: Yersinia pestis Z176003 (Prokaryotes > Bacteria > Enterobacteria > Yersinia)
Projected from a reference pathway through KEGG orthologs, so not all of it need apply to this organism.
Class: Metabolism > Nucleotide metabolism

## De novo purine biosynthesis, PRPP + glutamine => IMP (module M00048, complete in this genome)
1. 5-Phospho-alpha-D-ribose 1-diphosphate + L-Glutamine => 5-Phosphoribosylamine. 5-Phosphoribosylamine + Diphosphate + L-Glutamate <=> L-Glutamine + 5-Phospho-alpha-D-ribose 1-diphosphate + H2O (R01072, EC 2.4.2.14). Catalysed by amidophosphoribosyltransferase: purF (YPZ3_2533).
2. 5-Phosphoribosylamine => 5'-Phosphoribosylglycinamide. ATP + 5-Phosphoribosylamine + Glycine <=> ADP + Orthophosphate + 5'-Phosphoribosylglycinamide (R04144, EC 6.3.4.13). Catalysed by phosphoribosylamine---glycine ligase: purD (YPZ3_3291).
3. 5'-Phosphoribosylglycinamide => 5'-Phosphoribosyl-N-formylglycinamide. 10-Formyltetrahydrofolate + 5'-Phosphoribosylglycinamide <=> Tetrahydrofolate + 5'-Phosphoribosyl-N-formylglycinamide (R04325, EC 2.1.2.2). Catalysed by phosphoribosylglycinamide formyltransferase 1: purN (YPZ3_2493). Alternatively: Formate + ATP + 5'-Phosphoribosylglycinamide <=> ADP + Orthophosphate + 5'-Phosphoribosyl-N-formylglycinamide (R06974, EC 6.3.1.21). Catalysed by phosphoribosylglycinamide formyltransferase 2: purT (YPZ3_1944).
4. 5'-Phosphoribosyl-N-formylglycinamide => 2-(Formamido)-N1-(5'-phosphoribosyl)acetamidine. ATP + 5'-Phosphoribosyl-N-formylglycinamide + L-Glutamine + H2O <=> ADP + Orthophosphate + 2-(Formamido)-N1-(5'-phosphoribosyl)acetamidine + L-Glutamate (R04463, EC 6.3.5.3). Catalysed by phosphoribosylformylglycinamidine synthase: purL (YPZ3_2412).
5. 2-(Formamido)-N1-(5'-phosphoribosyl)acetamidine => Aminoimidazole ribotide. ATP + 2-(Formamido)-N1-(5'-phosphoribosyl)acetamidine <=> ADP + Orthophosphate + Aminoimidazole ribotide (R04208, EC 6.3.3.1). Catalysed by phosphoribosylformylglycinamidine cyclo-ligase: purI (YPZ3_2494).
6. Aminoimidazole ribotide => 5-Carboxyamino-1-(5-phospho-D-ribosyl)imidazole. ATP + Aminoimidazole ribotide + HCO3- <=> ADP + Orthophosphate + 5-Carboxyamino-1-(5-phospho-D-ribosyl)imidazole (R07404, EC 6.3.4.18). Catalysed by 5-(carboxyamino)imidazole ribonucleotide synthase: purK (YPZ3_2711).
7. 5-Carboxyamino-1-(5-phospho-D-ribosyl)imidazole <=> 1-(5-Phospho-D-ribosyl)-5-amino-4-imidazolecarboxylate (R07405, EC 5.4.99.18). Catalysed by 5-(carboxyamino)imidazole ribonucleotide mutase: purE (YPZ3_2710).
8. 1-(5-Phospho-D-ribosyl)-5-amino-4-imidazolecarboxylate <=> 1-(5'-Phosphoribosyl)-5-amino-4-(N-succinocarboxamide)-imidazole. ATP + 1-(5-Phospho-D-ribosyl)-5-amino-4-imidazolecarboxylate + L-Aspartate <=> ADP + Orthophosphate + 1-(5'-Phosphoribosyl)-5-amino-4-(N-succinocarboxamide)-imidazole (R04591, EC 6.3.2.6). Catalysed by phosphoribosylaminoimidazole-succinocarboxamide synthase: purC (YPZ3_2695).
9. 1-(5'-Phosphoribosyl)-5-amino-4-(N-succinocarboxamide)-imidazole <=> 1-(5'-Phosphoribosyl)-5-amino-4-imidazolecarboxamide. 1-(5'-Phosphoribosyl)-5-amino-4-(N-succinocarboxamide)-imidazole <=> Fumarate + 1-(5'-Phosphoribosyl)-5-amino-4-imidazolecarboxamide (R04559, EC 4.3.2.2). Catalysed by adenylosuccinate lyase: purB (YPZ3_2056).
10. 1-(5'-Phosphoribosyl)-5-amino-4-imidazolecarboxamide => 1-(5'-Phosphoribosyl)-5-formamido-4-imidazolecarboxamide. 10-Formyltetrahydrofolate + 1-(5'-Phosphoribosyl)-5-amino-4-imidazolecarboxamide <=> Tetrahydrofolate + 1-(5'-Phosphoribosyl)-5-formamido-4-imidazolecarboxamide (R04560, EC 2.1.2.3). Catalysed by phosphoribosylaminoimidazolecarboxamide formyltransferase / IMP cyclohydrolase: purH (YPZ3_3290).
11. 1-(5'-Phosphoribosyl)-5-formamido-4-imidazolecarboxamide <=> IMP. IMP + H2O <=> 1-(5'-Phosphoribosyl)-5-formamido-4-imidazolecarboxamide (R01127, EC 3.5.4.10). Catalysed by phosphoribosylaminoimidazolecarboxamide formyltransferase / IMP cyclohydrolase: purH.

## Guanine ribonucleotide biosynthesis, IMP => GDP,GTP (module M00050, complete in this genome)
1. IMP => Xanthosine 5'-phosphate. IMP + NAD+ + H2O <=> Xanthosine 5'-phosphate + NADH + H+ (R01130, EC 1.1.1.205). Catalysed by IMP dehydrogenase: guaB (YPZ3_2456).
2. Xanthosine 5'-phosphate => GMP. ATP + Xanthosine 5'-phosphate + Ammonia <=> AMP + Diphosphate + GMP (R01230, EC 6.3.5.2). Catalysed by GMP synthase (glutamine-hydrolysing): guaA (YPZ3_2457). Alternatively: ATP + Xanthosine 5'-phosphate + L-Glutamine + H2O <=> AMP + Diphosphate + GMP + L-Glutamate (R01231, EC 6.3.5.2). Catalysed by GMP synthase (glutamine-hydrolysing): guaA.
3. GMP <=> GDP. ATP + GMP <=> ADP + GDP (R00332, EC 2.7.4.8). Catalysed by guanylate kinase: gmk (YPZ3_0037).
4. GDP <=> GTP. ATP + GDP <=> ADP + GTP (R00330, EC 2.7.4.6). Catalysed by nucleoside-diphosphate kinase: ndk (YPZ3_2445).

## Adenine ribonucleotide biosynthesis, IMP => ADP,ATP (module M00049, complete in this genome)
1. IMP => N6-(1,2-Dicarboxyethyl)-AMP. GTP + IMP + L-Aspartate <=> GDP + Orthophosphate + N6-(1,2-Dicarboxyethyl)-AMP (R01135, EC 6.3.4.4). Catalysed by adenylosuccinate synthase: purA (YPZ3_0376).
2. N6-(1,2-Dicarboxyethyl)-AMP => AMP. N6-(1,2-Dicarboxyethyl)-AMP <=> Fumarate + AMP (R01083, EC 4.3.2.2). Catalysed by adenylosuccinate lyase: purB.
3. AMP <=> ADP. ATP + AMP <=> 2 ADP (R00127, EC 2.7.4.3). Catalysed by adenylate kinase: adk (YPZ3_2747).
4. ADP <=> ATP. ATP + NDP <=> ADP + Nucleoside triphosphate (R00331, EC 2.7.4.6). Catalysed by nucleoside-diphosphate kinase: ndk.

## Deoxyribonucleotide biosynthesis, ADP/GDP/CDP/UDP => dATP/dGTP/dCTP/dUTP (module M00053, complete in this genome)
1. ADP => dADP. dADP + Thioredoxin disulfide + H2O <=> Thioredoxin + ADP (R02017, EC 1.17.4.1). Catalysed by ribonucleoside-diphosphate reductase alpha chain: nrdA (YPZ3_1118), nrdE (YPZ3_2338); ribonucleoside-diphosphate reductase beta chain: nrdB (YPZ3_1117), nrdF (YPZ3_2337).
2. dADP <=> dATP. ATP + dADP <=> ADP + dATP (R01137, EC 2.7.4.6). Catalysed by nucleoside-diphosphate kinase: ndk.
3. New starting compound: GDP => dGDP. dGDP + Thioredoxin disulfide + H2O <=> GDP + Thioredoxin (R02019, EC 1.17.4.1). Catalysed by ribonucleoside-diphosphate reductase alpha chain: nrdA, nrdE; ribonucleoside-diphosphate reductase beta chain: nrdB, nrdF.
4. dGDP <=> dGTP. ATP + dGDP <=> ADP + dGTP (R01857, EC 2.7.4.6). Catalysed by nucleoside-diphosphate kinase: ndk.
5. New starting compound: CDP => dCDP. dCDP + Thioredoxin disulfide + H2O <=> Thioredoxin + CDP (R02024, EC 1.17.4.1). Catalysed by ribonucleoside-diphosphate reductase alpha chain: nrdA, nrdE; ribonucleoside-diphosphate reductase beta chain: nrdB, nrdF.
6. dCDP => dCTP. ATP + dCDP <=> ADP + dCTP (R02326, EC 2.7.4.6). Catalysed by nucleoside-diphosphate kinase: ndk.
7. New starting compound: UDP => dUDP. dUDP + Thioredoxin disulfide + H2O <=> Thioredoxin + UDP (R02018, EC 1.17.4.1). Catalysed by ribonucleoside-diphosphate reductase alpha chain: nrdA, nrdE; ribonucleoside-diphosphate reductase beta chain: nrdB, nrdF.
8. dUDP => dUTP. ATP + dUDP <=> ADP + dUTP (R02331, EC 2.7.4.6). Catalysed by nucleoside-diphosphate kinase: ndk.

## Adenine ribonucleotide degradation, AMP => Urate (module M00958, partly present)
1. AMP => IMP. Reaction R00181. No gene is listed for this step.
2. IMP => Inosine. IMP + H2O <=> Inosine + Orthophosphate (R01126, EC 3.1.3.5, 3.1.3.-). Catalysed by 5'-nucleotidase: nagD (YPZ3_2317); 5'/3'-nucleotidase: YPZ3_2957; 5'-nucleotidase / UDP-sugar diphosphatase: YPZ3_2724; GMP/IMP 5'-nucleotidase: YPZ3_0121.
3. From the substrate of step 1: AMP => Adenosine. AMP + H2O <=> Adenosine + Orthophosphate (R00183, EC 3.1.3.5). Catalysed by 5'-nucleotidase: nagD; 5'/3'-nucleotidase: YPZ3_2957; 5'-nucleotidase / UDP-sugar diphosphatase: YPZ3_2724.
4. Adenosine => Inosine. Adenosine + H2O <=> Inosine + Ammonia (R01560, EC 3.5.4.4). Catalysed by purine-nucleoside/S-methyl-5'-thioadenosine phosphorylase / adenosine deaminase: YPZ3_2881.
5. Inosine <=> Hypoxanthine. Inosine + Orthophosphate <=> Hypoxanthine + alpha-D-Ribose 1-phosphate (R01863, EC 2.4.2.1). Catalysed by purine-nucleoside phosphorylase: xapA (YPZ3_1061); purine-nucleoside phosphorylase: deoD (YPZ3_0427); purine-nucleoside/S-methyl-5'-thioadenosine phosphorylase / adenosine deaminase: YPZ3_2881.
6. Hypoxanthine => Xanthine. Reaction R01768 or R01769. No gene is listed for this step.
7. Xanthine => Urate. Reaction R02103 or R02107. No gene is listed for this step.

## Guanine ribonucleotide degradation, GMP => Urate (module M00959, partly present)
1. GMP => Guanosine. GMP + H2O <=> Guanosine + Orthophosphate (R01227, EC 3.1.3.5, 3.1.3.-). Catalysed by 5'-nucleotidase: nagD; 5'/3'-nucleotidase: YPZ3_2957; 5'-nucleotidase / UDP-sugar diphosphatase: YPZ3_2724; GMP/IMP 5'-nucleotidase: YPZ3_0121.
2. Guanosine <=> Guanine. Guanosine + Orthophosphate <=> Guanine + alpha-D-Ribose 1-phosphate (R02147, EC 2.4.2.1). Catalysed by purine-nucleoside phosphorylase: xapA; purine-nucleoside phosphorylase: deoD; purine-nucleoside/S-methyl-5'-thioadenosine phosphorylase / adenosine deaminase: YPZ3_2881.
3. Guanine => Xanthine. Reaction R01676. No gene is listed for this step.
4. Xanthine => Urate. Reaction R02103 or R02107. No gene is listed for this step.

## Further reactions
* (S)-Allantoin <=> Allantoate. (S)-Allantoin + H2O <=> Allantoate (R02425, EC 3.5.2.5). Catalysed by allantoinase: YPZ3_2333.
* D-Ribose 5-phosphate => 5-Phospho-alpha-D-ribose 1-diphosphate. ATP + D-Ribose 5-phosphate <=> AMP + 5-Phospho-alpha-D-ribose 1-diphosphate (R01049, EC 2.7.6.1). Catalysed by ribose-phosphate pyrophosphokinase: prsA (YPZ3_1806).
* 1-(5'-Phosphoribosyl)-5-amino-4-imidazolecarboxamide <=> 5-Amino-4-imidazolecarboxyamide. 1-(5'-Phosphoribosyl)-5-amino-4-imidazolecarboxamide + Diphosphate <=> 5-Amino-4-imidazolecarboxyamide + 5-Phospho-alpha-D-ribose 1-diphosphate (R04378, EC 2.4.2.7). Catalysed by adenine phosphoribosyltransferase: apt (YPZ3_2752).
* AMP => Adenine. AMP + H2O <=> Adenine + D-Ribose 5-phosphate (R00182, EC 3.2.2.4). Catalysed by AMP nucleosidase: amn (YPZ3_1584); pyrimidine/purine-5'-nucleotide nucleosidase: YPZ3_0940.
* Hypoxanthine => IMP. IMP + Diphosphate <=> Hypoxanthine + 5-Phospho-alpha-D-ribose 1-diphosphate (R01132, EC 2.4.2.8). Catalysed by hypoxanthine phosphoribosyltransferase: hpt (YPZ3_3005).
* Adenine <=> Deoxyadenosine. Deoxyadenosine + Orthophosphate <=> Adenine + 2-Deoxy-D-ribose 1-phosphate (R02557, EC 2.4.2.1). Catalysed by purine-nucleoside phosphorylase: xapA; purine-nucleoside phosphorylase: deoD.
* dAMP <=> dADP. ATP + dAMP <=> ADP + dADP (R01547, EC 2.7.4.3). Catalysed by adenylate kinase: adk.
* dAMP <=> Deoxyadenosine. dAMP + H2O <=> Deoxyadenosine + Orthophosphate (R02088, EC 3.1.3.5, 3.1.3.89). Catalysed by 5'-nucleotidase: nagD; 5'/3'-nucleotidase: YPZ3_2957; 5'-deoxynucleotidase: YPZ3_2262; 5'-nucleotidase / UDP-sugar diphosphatase: YPZ3_2724.
* Deoxyinosine <=> Hypoxanthine. Deoxyinosine + Orthophosphate <=> Hypoxanthine + 2-Deoxy-D-ribose 1-phosphate (R02748, EC 2.4.2.1). Catalysed by purine-nucleoside phosphorylase: xapA; purine-nucleoside phosphorylase: deoD.
* AMP <=> Adenine. AMP + Diphosphate <=> Adenine + 5-Phospho-alpha-D-ribose 1-diphosphate (R00190, EC 2.4.2.7). Catalysed by adenine phosphoribosyltransferase: apt.
* Inosine <=> IMP. ATP + Inosine <=> ADP + IMP (R01131, EC 2.7.1.73). Catalysed by inosine kinase: YPZ3_2727.
* Adenosine <=> Adenine. Adenosine + Orthophosphate <=> Adenine + alpha-D-Ribose 1-phosphate (R01561, EC 2.4.2.1). Catalysed by purine-nucleoside phosphorylase: xapA; purine-nucleoside phosphorylase: deoD; purine-nucleoside/S-methyl-5'-thioadenosine phosphorylase / adenosine deaminase: YPZ3_2881.
* Xanthine => Xanthosine 5'-phosphate. Xanthosine 5'-phosphate + Diphosphate <=> Xanthine + 5-Phospho-alpha-D-ribose 1-diphosphate (R02142, EC 2.4.2.22, 2.4.2.8). Catalysed by hypoxanthine phosphoribosyltransferase: hpt; xanthine phosphoribosyltransferase: gpt (YPZ3_2834).
* Xanthosine 5'-phosphate => Xanthosine. Xanthosine 5'-phosphate + H2O <=> Xanthosine + Orthophosphate (R02719, EC 3.1.3.5). Catalysed by 5'-nucleotidase: nagD; 5'/3'-nucleotidase: YPZ3_2957; 5'-nucleotidase / UDP-sugar diphosphatase: YPZ3_2724.
* Xanthosine <=> Xanthine. Xanthosine + Orthophosphate <=> Xanthine + alpha-D-Ribose 1-phosphate (R02297, EC 2.4.2.1). Catalysed by purine-nucleoside phosphorylase: xapA; purine-nucleoside phosphorylase: deoD.
* Allantoate => (S)-Ureidoglycine. Allantoate + H2O <=> (S)-Ureidoglycine + Ammonia + CO2 (R02423, EC 3.5.3.9). Catalysed by allantoate deiminase: YPZ3_2855.
* Urea => HCO3- + Ammonia. Urea + 2 H2O <=> HCO3- + 2 Ammonia (R13420, EC 3.5.1.5). Catalysed by urease subunit alpha: ureC (YPZ3_2351); urease subunit beta: ureB (YPZ3_2350); urease subunit gamma: ureA (YPZ3_2349).
* Oxalureate => Oxamate + Carbamoyl phosphate. Carbamoyl phosphate + Oxamate <=> Orthophosphate + Oxalureate (R02937, EC 2.1.3.5). Catalysed by oxamate carbamoyltransferase: YPZ3_2865.
* (S)-Ureidoglycine => Glycine + Oxalureate. (S)-Ureidoglycine + Glyoxylate <=> Glycine + Oxalureate (R10908, EC 2.6.1.112). Catalysed by (S)-ureidoglycine---glyoxylate transaminase: YPZ3_2859.
* P1,P4-Bis(5'-adenosyl)tetraphosphate => ADP. P1,P4-Bis(5'-adenosyl)tetraphosphate + H2O <=> 2 ADP (R00125, EC 3.6.1.41). Catalysed by bis(5'-nucleosyl)-tetraphosphatase (symmetrical): apaH (YPZ3_0475).
* ATP => AMP. ATP + H2O <=> AMP + Diphosphate (R00087, EC 3.6.1.9). Catalysed by nucleoside triphosphate diphosphatase: YPZ3_2976.
* ATP => 3',5'-Cyclic AMP. ATP <=> 3',5'-Cyclic AMP + Diphosphate (R00089, EC 4.6.1.1). Catalysed by adenylate cyclase, class 1: cyaA (YPZ3_3402); adenylate cyclase, class 2: cyaB (YPZ3_1086).
* 3',5'-Cyclic AMP => AMP. 3',5'-Cyclic AMP + H2O <=> AMP (R00191, EC 3.1.4.17, 3.1.4.53). Catalysed by 3',5'-cyclic-nucleotide phosphodiesterase: YPZ3_2377; 3',5'-cyclic-AMP phosphodiesterase: icc (YPZ3_0623).
* ATP => dATP. ATP + Formate <=> dATP + CO2 + H2O (R11634, EC 1.1.98.6). Catalysed by ribonucleoside-triphosphate reductase (formate): nrdD (YPZ3_3049).
* GMP => IMP. IMP + Ammonia + NADP+ <=> GMP + NADPH + H+ (R01134, EC 1.7.1.7). Catalysed by GMP reductase: guaC (YPZ3_3025).
* GMP <=> Guanosine. ATP + Guanosine <=> ADP + GMP (R01228, EC 2.7.1.73). Catalysed by inosine kinase: YPZ3_2727.
* Guanine => GMP. GMP + Diphosphate <=> Guanine + 5-Phospho-alpha-D-ribose 1-diphosphate (R01229, EC 2.4.2.22, 2.4.2.8). Catalysed by hypoxanthine phosphoribosyltransferase: hpt; xanthine phosphoribosyltransferase: gpt.
* dGTP => dGMP. dGTP + H2O <=> dGMP + Diphosphate (R01855, EC 3.6.1.-). Catalysed by XTP/dITP diphosphohydrolase: YPZ3_0782.
* dGMP <=> Deoxyguanosine. dGMP + H2O <=> Deoxyguanosine + Orthophosphate (R01968, EC 3.1.3.5, 3.1.3.89). Catalysed by 5'-nucleotidase: nagD; 5'/3'-nucleotidase: YPZ3_2957; 5'-deoxynucleotidase: YPZ3_2262; 5'-nucleotidase / UDP-sugar diphosphatase: YPZ3_2724.
* dGMP <=> dGDP. ATP + dGMP <=> ADP + dGDP (R02090, EC 2.7.4.8). Catalysed by guanylate kinase: gmk.
* N6-Succino-2-amino-2'-deoxyadenylate => dZMP. N6-Succino-2-amino-2'-deoxyadenylate <=> dZMP + Fumarate (R12851, EC 4.3.2.2). Catalysed by adenylosuccinate lyase: purB.
* dZMP => dZDP. dZMP + ATP <=> dZDP + ADP (R12852, EC 2.7.4.8). Catalysed by guanylate kinase: gmk.
* dZDP => dZTP. dZDP + ATP <=> dZTP + ADP (R12853, EC 2.7.4.6). Catalysed by nucleoside-diphosphate kinase: ndk.
* Deoxyguanosine <=> Guanine. Deoxyguanosine + Orthophosphate <=> Guanine + 2-Deoxy-D-ribose 1-phosphate (R01969, EC 2.4.2.1). Catalysed by purine-nucleoside phosphorylase: xapA; purine-nucleoside phosphorylase: deoD.
* dGTP => Deoxyguanosine. dGTP + H2O <=> Deoxyguanosine + Triphosphate (R01856, EC 3.1.5.1). Catalysed by dGTPase: dgt (YPZ3_2980).
* GTP => GMP. GTP + H2O <=> GMP + Diphosphate (R00426, EC 3.6.1.9). Catalysed by nucleoside triphosphate diphosphatase: YPZ3_2976.
* GTP => Guanosine 3'-diphosphate 5'-triphosphate. ATP + GTP <=> AMP + Guanosine 3'-diphosphate 5'-triphosphate (R00429, EC 2.7.6.5). Catalysed by GTP pyrophosphokinase: relA (YPZ3_2977); GTP diphosphokinase / guanosine-3',5'-bis(diphosphate) 3'-diphosphatase: spoT (YPZ3_0036).
* Guanosine 3'-diphosphate 5'-triphosphate <=> Guanosine 3',5'-bis(diphosphate). Guanosine 3'-diphosphate 5'-triphosphate + H2O <=> Guanosine 3',5'-bis(diphosphate) + Orthophosphate (R03409, EC 3.6.1.11, 3.6.1.40). Catalysed by exopolyphosphatase / guanosine-5'-triphosphate,3'-diphosphate pyrophosphatase: ppx (YPZ3_2485), YPZ3_3424.
* Guanosine 3',5'-bis(diphosphate) <=> GDP. Guanosine 3',5'-bis(diphosphate) + H2O <=> GDP + Diphosphate (R00336, EC 3.1.7.2). Catalysed by GTP diphosphokinase / guanosine-3',5'-bis(diphosphate) 3'-diphosphatase: spoT.
* GTP => 3',5'-Cyclic GMP. GTP <=> 3',5'-Cyclic GMP + Diphosphate (R00434, EC 4.6.1.1). Catalysed by adenylate cyclase, class 1: cyaA; adenylate cyclase, class 2: cyaB.
* 3',5'-Cyclic GMP => GMP. 3',5'-Cyclic GMP + H2O <=> GMP (R01234, EC 3.1.4.17). Catalysed by 3',5'-cyclic-nucleotide phosphodiesterase: YPZ3_2377.
* GTP => dGTP. GTP + Formate <=> dGTP + CO2 + H2O (R11633, EC 1.1.98.6). Catalysed by ribonucleoside-triphosphate reductase (formate): nrdD.
* ITP => IDP. ITP + H2O <=> IDP + Orthophosphate (R00719, EC 3.6.1.73). Catalysed by inosine/xanthosine triphosphatase: YPZ3_0441.
* IDP <=> ITP. ATP + IDP <=> ADP + ITP (R00722, EC 2.7.4.6). Catalysed by nucleoside-diphosphate kinase: ndk.
* ITP => IMP. ITP + H2O <=> IMP + Diphosphate (R00720, EC 3.6.1.66). Catalysed by XTP/dITP diphosphohydrolase: YPZ3_0782; nucleoside triphosphate diphosphatase: YPZ3_2976.
* ADP-ribose => D-Ribose 5-phosphate. ADP-ribose + H2O <=> AMP + D-Ribose 5-phosphate (R01054, EC 3.6.1.13, 3.6.1.-). Catalysed by ADP-ribose diphosphatase: YPZ3_0621; ADP compounds hydrolase: YPZ3_0123.
* alpha-D-Ribose 1-phosphate <=> D-Ribose 5-phosphate (R01057, EC 5.4.2.2, 5.4.2.7). Catalysed by phosphoglucomutase: pgm (YPZ3_2368); phosphopentomutase: deoB (YPZ3_0426).
* XTP => Xanthosine 5'-phosphate. XTP + H2O <=> Xanthosine 5'-phosphate + Diphosphate (R02720, EC 3.6.1.66). Catalysed by XTP/dITP diphosphohydrolase: YPZ3_0782.
* dIDP <=> dITP. ATP + dIDP <=> ADP + dITP (R03530, EC 2.7.4.6). Catalysed by nucleoside-diphosphate kinase: ndk.
* dITP => 2'-Deoxyinosine 5'-phosphate. dITP + H2O <=> 2'-Deoxyinosine 5'-phosphate + Diphosphate (R03531, EC 3.6.1.66). Catalysed by XTP/dITP diphosphohydrolase: YPZ3_0782.
* 2',3'-Cyclic AMP => 3'-AMP. 2',3'-Cyclic AMP + H2O <=> 3'-AMP (R03537, EC 3.1.4.16). Catalysed by 2',3'-cyclic-nucleotide 2'-phosphodiesterase / 3'-nucleotidase: cpdB (YPZ3_3234).
* 3'-AMP => Adenosine. 3'-AMP + H2O <=> Adenosine + Orthophosphate (R01562, EC 3.1.3.6). Catalysed by 2',3'-cyclic-nucleotide 2'-phosphodiesterase / 3'-nucleotidase: cpdB; 5'/3'-nucleotidase: YPZ3_2957.
* 2',3'-Cyclic GMP => Guanosine 3'-phosphate. 2',3'-Cyclic GMP + H2O <=> Guanosine 3'-phosphate (R05135, EC 3.1.4.16). Catalysed by 2',3'-cyclic-nucleotide 2'-phosphodiesterase / 3'-nucleotidase: cpdB.
* Guanosine 3'-phosphate => Guanosine. Guanosine 3'-phosphate + H2O <=> Guanosine + Orthophosphate (R02148, EC 3.1.3.6). Catalysed by 2',3'-cyclic-nucleotide 2'-phosphodiesterase / 3'-nucleotidase: cpdB; 5'/3'-nucleotidase: YPZ3_2957.
* Sulfate => Adenylyl sulfate. ATP + Sulfate <=> Diphosphate + Adenylyl sulfate (R00529, EC 2.7.7.4). Catalysed by sulfate adenylyltransferase subunit 1: cysN (YPZ3_2964); sulfate adenylyltransferase subunit 2: cysD (YPZ3_2965).
* Adenylyl sulfate => 3'-Phosphoadenylyl sulfate. ATP + Adenylyl sulfate <=> ADP + 3'-Phosphoadenylyl sulfate (R00509, EC 2.7.1.25). Catalysed by adenylylsulfate kinase: cysC (YPZ3_2963).

## Modules complete in this genome
* De novo purine biosynthesis, PRPP + glutamine => IMP (M00048)
* Adenine ribonucleotide biosynthesis, IMP => ADP,ATP (M00049)
* Guanine ribonucleotide biosynthesis, IMP => GDP,GTP (M00050)
* Deoxyribonucleotide biosynthesis, ADP/GDP/CDP/UDP => dATP/dGTP/dCTP/dUTP (M00053)
* PRPP biosynthesis, ribose-5P => PRPP (M00005)
